Exchange/demand reaction in an organism or community that the file does not name
Subsystem of E. coli iJR904 (bioasp/meneco-pp), a genome-scale metabolic model of an organism or community that the file does not name. It holds 77 reactions.
The model file names no subsystems; reactions are grouped by the subsystem or pathway that their identifiers have in BiGG, VMH, KEGG or MetaCyc, so a group may be only a fragment of its pathway.

Boundary reactions, extraorganism, both ways: (S)-Propane-1,2-diol; Meso-2,6-Diaminoheptanedioate; Acetate; Acetoacetate; N-Acetyl-D-glucosamine; N-Acetylneuraminate; 2-Oxoglutarate; ala-L; AMP C10H12N5O7P; arg-L; Butyrate (n-C4:0); Choline C5H14NO; Citrate; CO2; Cytosine; Cyanate; Cytidine; Deoxycytidine; Deoxyguanosine; Deoxyinosine; Dimethyl sulfide; Deoxyuridine; Ethanol; D-Fructose; fuc-L; Fumarate; D-Glucose 6-phosphate; D-Galactose; D-Glucosamine; Gamma-butyrobetaine; D-Glucarate; gln-L; glu-L; Glycine betaine; Glycerol; Glycolate C2H3O3; Guanosine; Guanine; H2O; Hexadecanoate (n-C16:0); Hypoxanthine; idon-L; ile-L; Indole; Inosine; leu-L; lys-L; mal-L; Maltose C12H22O11; Maltohexaose; D-Mannose; met-L; D-Mannitol; Nicotinate; NMN C11H14N2O8P; Nitrite; Nitrate; O2; Octadecanoate (n-C18:0); (R)-Pantothenate; Phenylpropanoate; pro-L; Putrescine; Pyruvate; rib-D; L-Rhamnose; Succinate; Taurine C2H7NO3S; Thymidine C10H14N2O5; Trimethylamine N-oxide; Trehalose; Tetradecanoate (n-C14:0); tyr-L; Urea CH4N2O; val-L; Xanthine; Xanthosine.